One subsystem of Path2Models BMID000000140288, a genome-scale metabolic model of Mesorhizobium sp. (strain BNC1): 10 reactions and 13 genes.
The model assigns no subsystems; reactions are grouped by the KEGG pathway of their KEGG reaction, so a group may be only a fragment of its pathway. Arrows are two-way because the pipeline did not curate directions.

reaction | equation | compartment | EC | gene rule | PMID
Biotinyl-5'-AMP:apo-[carboxylase] ligase (AMP-forming) | H(+) + AMP + Holo-[carboxylase] <-> biotinyl-5'-AMP + Apo-[carboxylase] | intracellular | 6.3.4.10, 6.3.4.11, 6.3.4.15, 6.3.4.9 | Meso_1036 | -
biotin:CoA ligase (AMP-forming) | H(+) + ATP + biotin <-> diphosphate(3-) + biotinyl-5'-AMP | intracellular | 6.2.1.11, 6.3.4.10, 6.3.4.11, 6.3.4.15, 6.3.4.9 | Meso_1036 | -
3-hydroxyglutaryl-[acp]-methyl-ester:NADP+ oxidoreductase | H(+) + NADPH + 3-Ketoglutaryl-[acp] methyl ester <-> NADP(+) + 3-Hydroxyglutaryl-[acp] methyl ester | intracellular | 1.1.1.100 | Meso_0411 or Meso_1537 or Meso_1768 or Meso_3774 or Meso_4522 | -
3-hydroxyglutaryl-[acp]-methyl-ester hydro-lyase | H2O + Enoylglutaryl-[acp] methyl ester <-> 3-Hydroxyglutaryl-[acp] methyl ester | intracellular | 4.2.1.59 | Meso_1390 | -
glutaryl-[acp]-methyl-ester:NADP+ oxidoreductase | H(+) + NADPH + Enoylglutaryl-[acp] methyl ester <-> NADP(+) + Glutaryl-[acp] methyl ester | intracellular | 1.3.1.10 | Meso_0727 or Meso_3937 | -
glutaryl-[acp]-methyl-ester:malonyl-[acyl-carrier protein] C-acyltransferase (decarboxylating) | CO(2) + holo-[acyl-carrier protein] + 3-Ketopimeloyl-[acp] methyl ester <-> carboxyacetyl-[acyl-carrier protein] + Glutaryl-[acp] methyl ester | intracellular | 2.3.1.179, 2.3.1.41 | Meso_3938 or Meso_1318 or Meso_1319 or Meso_1766 | -
malonyl-[acyl-carrier protein]-methyl-ester:malonyl-[acyl-carrier protein] C-acyltransferase | CO(2) + holo-[acyl-carrier protein] + 3-Ketoglutaryl-[acp] methyl ester <-> carboxyacetyl-[acyl-carrier protein] + Malonyl-[acp] methyl ester | intracellular | 2.3.1.179, 2.3.1.41 | Meso_3938 or Meso_1318 or Meso_1319 or Meso_1766 | -
3-hydroxypimeloyl-[acp]-methyl-ester:NADP+ oxidoreductase | H(+) + NADPH + 3-Ketopimeloyl-[acp] methyl ester <-> NADP(+) + 3-Hydroxypimeloyl-[acp] methyl ester | intracellular | 1.1.1.100 | Meso_0411 or Meso_1537 or Meso_1768 or Meso_3774 or Meso_4522 | -
3-hydroxypimeloyl-[acp]-methyl-ester hydro-lyase | H2O + Enoylpimeloyl-[acp] methyl ester <-> 3-Hydroxypimeloyl-[acp] methyl ester | intracellular | 4.2.1.59 | Meso_1390 | -
pimelyl-[acyl-carrier protein]-methyl-ester:NADP+ oxidoreductase | H(+) + NADPH + Enoylpimeloyl-[acp] methyl ester <-> Pimelyl-[acyl-carrier protein] methyl ester + NADP(+) | intracellular | 1.3.1.10 | Meso_0727 or Meso_3937 | -

Subsystem: Biotin metabolism